128 (SBRG/bigg_models): Aromatic Acid Breakdown
Organism: an organism or community that the file does not name
12 reactions and 12 genes.

1. 3 Nitrotyramine oxygen oxidoreductase deaminating  flavin containing   periplasm (3NTYROXDApp)
   O2 + H2O + 3 Nitrotyramine => Hydrogen peroxide + 4 Hydroxy 3 Nitro Phenylacetaldehyde + Ammonium  (periplasm)
   Genes: ECDH10B_1511

2. Phenylacetyl CoA thioesterase (34PHACTE)
   H2O + 3 4 Dihydroxyphenylacetyl CoA => 3 4 Dihydroxyphenylacetaldehyde + CoA  (cytosol)
   Genes: ECDH10B_1521

3. Aldehyde dehydrogenase  3 4 dihydroxyphenylacetaldehyde  NAD (34DHALDD), EC 1.2.1.29, 1.2.1.3, 1.2.1.5
   NAD+ + H2O + 3 4 Dihydroxyphenylacetaldehyde => 3 4 Dihydroxyphenylacetic acid + 2 H+ + NADH  (cytosol)
   Genes: ECDH10B_1510

4. Aldehyde dehydrogenase  4 hydroxyphenylacetaldehyde  NAD (4HALDD), EC 1.2.1.53
   NAD+ + 4 Hydroxyphenylacetaldehyde + H2O => 4-Hydroxyphenylacetate + 2 H+ + NADH  (cytosol)
   Genes: ECDH10B_1510

5. Phenylacetyl CoA thioesterase (35PHACTE)
   3 5 Dihydroxyphenylacetyl CoA + H2O => CoA + 3 5 Dihydroxyphenylacetic acid  (cytosol)
   Genes: ECDH10B_1521

6. Phenylacetyl CoA thioesterase (PHACTE), EC 3.1.2, 3.1.2.-, 3.1.2.20
   Phenylacetyl-CoA + H2O => CoA + Phenylacetic acid  (cytosol)
   Genes: ECDH10B_1521

7. Aldehyde dehydrogenase  4 hydroxy 3 nitrophenylacetaldehyde  NAD (4H3NALDD)
   NAD+ + 4 Hydroxy 3 Nitro Phenylacetaldehyde + H2O => 4 Hydroxy 3 Nitro Phenylacetic acid + NADH + 2 H+  (cytosol)
   Genes: ECDH10B_1510

8. Phenylacetyl CoA thioesterase (4PHACTE), EC 3.1.2, 3.1.2.20
   H2O + 4 Hydroxyphenylacetyl CoA => CoA + 4-Hydroxyphenylacetate  (cytosol)
   Genes: ECDH10B_1521

9. Phenylacetyl CoA thioesterase (2PHACTE)
   2 Hydroxyphenylacetyl CoA + H2O => 2 hydroxyphenylacetate + CoA  (cytosol)
   Genes: ECDH10B_1521

10. Phenylacetyl CoA thioesterase (3PHACTE), EC 3.1.2, 3.1.2.20, 3.1.2.23
   3 Hydroxyphenylacetyl CoA + H2O => CoA + 3 Hydroxyphenylacetic acid  (cytosol)
   Genes: ECDH10B_1521

11. Phenylacetyl CoA oxygenase/reductase (3PHACOAOR)
   Phenylacetyl-CoA + H2 + O2 => 2 3 Dihydroxy 2 3 dihydrophenylacetyl CoA  (cytosol)
   Genes: (ECDH10B_1513 and ECDH10B_1514 and ECDH10B_1515 and ECDH10B_1516 and ECDH10B_1517) or (ECDH10B_1513 and ECDH10B_1514 and ECDH10B_1515 and ECDH10B_1516)

12. Phenylacetic acid transport via outer membrane porin (PACt1)
   Phenylacetic acid [extracellular] <=> Phenylacetic acid [periplasm]
   Genes: ECDH10B_0223 or ECDH10B_0999 or ECDH10B_1500 or ECDH10B_2372